A KEGG organism pathway
Organism: Psychrobacillus sp. INOP01 (Prokaryotes > Bacteria > Bacilli > Psychrobacillus)
The steps and any description are KEGG's general ones. This genome's genes are matched to them by orthology.

Reactions:
L-Aspartate => 4-Phospho-L-aspartate. ATP + L-Aspartate <=> ADP + 4-Phospho-L-aspartate (R00480, EC 2.7.2.4). Catalysed by aspartate kinase: KD050_03025, KD050_06290, KD050_17015.
Pyruvate + L-Aspartate 4-semialdehyde => (2S,4S)-4-Hydroxy-2,3,4,5-tetrahydrodipicolinate. L-Aspartate 4-semialdehyde + Pyruvate <=> (2S,4S)-4-Hydroxy-2,3,4,5-tetrahydrodipicolinate + H2O (R10147, EC 4.3.3.7). Catalysed by 4-hydroxy-tetrahydrodipicolinate synthase: dapA (KD050_06680), dapA (KD050_17895).
(2S,4S)-4-Hydroxy-2,3,4,5-tetrahydrodipicolinate => 2,3,4,5-Tetrahydrodipicolinate. 2,3,4,5-Tetrahydrodipicolinate + NAD+ + H2O <=> (2S,4S)-4-Hydroxy-2,3,4,5-tetrahydrodipicolinate + NADH + H+ (R04198, EC 1.17.1.8). Catalysed by 4-hydroxy-tetrahydrodipicolinate reductase: KD050_19495.
(2S,4S)-4-Hydroxy-2,3,4,5-tetrahydrodipicolinate => 2,3,4,5-Tetrahydrodipicolinate. 2,3,4,5-Tetrahydrodipicolinate + NADP+ + H2O <=> (2S,4S)-4-Hydroxy-2,3,4,5-tetrahydrodipicolinate + NADPH + H+ (R04199, EC 1.17.1.8). Catalysed by 4-hydroxy-tetrahydrodipicolinate reductase: KD050_19495.

Other genes on the map:
KD050_17890: aspartate-semialdehyde dehydrogenase [K00133; EC 1.2.1.11]

The pathway described above: Monobactam biosynthesis - Psychrobacillus sp. INOP01
KEGG pathway psyb00261
Class: Metabolism > Biosynthesis of other secondary metabolites

Monobactams are beta-lactam antibiotics containing a monocyclic beta-lactam nucleus, which is structurally different from penicillin and cephalosporin core structures with another fused ring. This diagram shows biosynthesis of nocardicin A, a naturally occurring monobactam, via the pentapeptide formed by condensation of L-4-hydroxyphenylglycine (L-pHPG), L-arginine and L-serine. Other naturally occurring monobactams are also shown but the biosynthetic pathway is not yet fully characterized. Sulfazecin and other 3-aminomonobactamic acid derivatives are derived from serine or threonine, and tabtoxinine-beta-lactam is a phytotoxin. Aztreonam, a synthetic monobactam originally isolated as SQ 26,180 from Chromobacterium violaceum, is the first clinically used monobactam.
